One subsystem of 490.6 (emmamglass/Bacterial_Pathogens_GENRE_Database), a genome-scale metabolic model of Neisseria sicca: 45 reactions and 16 genes.
The model file names no subsystems; reactions are grouped by the subsystem or pathway that their identifiers have in BiGG, VMH, KEGG or MetaCyc, so a group may be only a fragment of its pathway.
The model names genes by KEGG entries, such as nsi:A6J88_02145. These are probably homologs, not this organism's own genes.

reaction | equation | compartment | EC | gene rule | PMID
C-acyltransferase(decarboxylating, oxoacyl- and enoyl-reducing) | Myristoyl-ACP + NAD <=> (2E)-Tetradecenoyl-[acp] + NADH + 2 H+ | cytosol | 1.3.1.9, 2.3.1.86 | nsi:A6J88_02145 | -
C-acyltransferase(decarboxylating, oxoacyl- and enoyl-reducing and | NADP + Myristoyl-ACP <=> NADPH + 2 H+ + (2E)-Tetradecenoyl-[acp] | cytosol | 1.3.1.10, 2.3.1.85 | nsi:A6J88_02145 | -
Fatty-Acid Synthase | HMA <=> H2O + (2E)-Tetradecenoyl-[acp] | cytosol | 2.3.1.85, 2.3.1.86, 4.2.1.59 | nsi:A6J88_02625 | -
Trans-Octadec-2-Enoyl-[Acyl-Carrier-Protein] Reductase | Stearoyl-[acyl-carrier protein] + NAD <=> (2E)-Octadecenoyl-[acp] + NADH + H+ | cytosol | 1.3.1.-, 1.3.1.9 | nsi:A6J88_02145 | -
3-Hydroxyacyl-Thioester Dehydratase | 3-Hydroxystearoyl-[acp] <=> H2O + (2E)-Octadecenoyl-[acp] | cytosol | 4.2.1.- | nsi:A6J88_02625 | -
ACCOACr | ATP + Acetyl-CoA + H2CO3 => Malonyl-CoA + ADP + Phosphate + H+ | cytosol | 6.4.1.2 | nsi:A6J88_07060 or nsi:A6J88_00895 or nsi:A6J88_00885 or nsi:A6J88_11385 | -
FabD | H+ + Malonyl-CoA + ACP <=> Malonyl-acyl-carrierprotein- + CoA | cytosol | 2.3.1.39, 2.3.1.85, 2.3.1.86 | nsi:A6J88_05580 | -
3-oxo-hexanoyl-[acyl-carrier protein] synthase | Butyryl-ACP + Malonyl-acyl-carrierprotein- <=> CO2 + 3-Oxohexanoyl-[acp] + ACP | cytosol | 2.3.1.179, 2.3.1.180, 2.3.1.41 | nsi:A6J88_03925 | -
3-Hydroxyhexanoyl-[Acyl-Carrier Protein] Reductase | D-3-Hydroxyhexanoyl-[acp] + NADP <=> 3-Oxohexanoyl-[acp] + NADPH | cytosol | 1.1.1.100, 2.3.1.85, 2.3.1.86 | dwd:DSCW_59070 or bts:Btus_3057 or nsi:A6J88_05625 | -
Fatty-Acyl-Acp Hydrolase (N-C8:0) | H2O + Octanoyl-ACP <=> octanoate + H+ + ACP | cytosol | 3.1.2.-, 3.1.2.14 | lbt:AYR52_01855 | -
Fatty-Acyl-Acp Hydrolase (N-C10:0) | H2O + Decanoyl-ACP <=> Decanoate + H+ + ACP | cytosol | 3.1.2.-, 3.1.2.14 | lbt:AYR52_01855 | -
3.1.2.21-RXN | H2O + Dodecanoyl-ACP <=> ddca + H+ + ACP | cytosol | 3.1.2.14, 3.1.2.21 | lbt:AYR52_01855 | -
3-oxoacyl-[acyl-carrier-protein] synthase | Myristoyl-ACP + Malonyl-acyl-carrierprotein- <=> CO2 + 3-oxohexadecanoyl-acp + ACP | cytosol | 2.3.1.179, 2.3.1.180, 2.3.1.41 | nsi:A6J88_03925 | -
(3R)-3-Hydroxypalmitoyl-[acyl-carrier-protein]:NADP+ oxidoreductase | R-3-hydroxypalmitoyl-acyl-carrierprotein- + NADP + 2 H+ <=> 3-oxohexadecanoyl-acp + NADPH | cytosol | 1.1.1.100, 2.3.1.85, 2.3.1.86 | dwd:DSCW_59070 or bts:Btus_3057 or nsi:A6J88_05625 | -
3-oxo-decanoyl-[acyl-carrier protein] synthase | Octanoyl-ACP + Malonyl-acyl-carrierprotein- <=> CO2 + 3-oxodecanoyl-acp + ACP | cytosol | 2.3.1.179, 2.3.1.180, 2.3.1.41 | nsi:A6J88_03925 | -
(3R)-3-Hydroxydecanoyl-[acyl-carrier-protein]:NADP+ oxidoreductase | (R)-3-Hydroxydecanoyl-[acyl-carrier protein] + NADP <=> 3-oxodecanoyl-acp + NADPH + H+ | cytosol | 1.1.1.100, 2.3.1.85, 2.3.1.86 | dwd:DSCW_59070 or bts:Btus_3057 or nsi:A6J88_05625 | -
Beta-Ketoacyl-Acp Synthetase | Dodecanoyl-ACP + Malonyl-acyl-carrierprotein- <=> CO2 + 3-oxotetradecanoyl-acp + ACP | cytosol | 2.3.1.179, 2.3.1.180, 2.3.1.41 | nsi:A6J88_03925 | -
3-Oxo-Meristoyl-[Acyl-Carrier Protein] Reductase | NADP + HMA <=> 3-oxotetradecanoyl-acp + NADPH | cytosol | 1.1.1.100, 2.3.1.85, 2.3.1.86 | dwd:DSCW_59070 or bts:Btus_3057 or nsi:A6J88_05625 | -
3-oxo-octanoyl-[acyl-carrier protein] synthase | H+ + Hexanoyl-ACP + Malonyl-acyl-carrierprotein- <=> CO2 + 3-oxooctanoyl-acp + ACP | cytosol | 2.3.1.179, 2.3.1.180, 2.3.1.41 | nsi:A6J88_03925 | -
(3R)-3-Hydroxyoctanoyl-[acyl-carrier-protein]:NADP+ oxidoreductase | (R)-3-Hydroxyoctanoyl-[acyl-carrier protein] + NADP <=> 3-oxooctanoyl-acp + NADPH + H+ | cytosol | 1.1.1.100, 2.3.1.85, 2.3.1.86 | dwd:DSCW_59070 or bts:Btus_3057 or nsi:A6J88_05625 | -
Acetoacetyl-[Acyl-Carrier Protein] Synthase | Acetyl-ACP + Malonyl-acyl-carrierprotein- <=> CO2 + Acetoacetyl-ACP + ACP | cytosol | 2.3.1.179, 2.3.1.180, 2.3.1.41 | nsi:A6J88_03925 | -
(3R)-3-Hydroxybutanoyl-[acyl-carrier protein]:NADP+ oxidoreductase | (R)-3-Hydroxybutanoyl-[acyl-carrier protein] + NADP <=> Acetoacetyl-ACP + NADPH | cytosol | 1.1.1.100, 2.3.1.85, 2.3.1.86 | dwd:DSCW_59070 or bts:Btus_3057 or nsi:A6J88_05625 | -
3-oxo-dodecanoyl-[acyl-carrier protein] synthase | Decanoyl-ACP + Malonyl-acyl-carrierprotein- <=> CO2 + 3-oxododecanoyl-acp + ACP | cytosol | 2.3.1.179, 2.3.1.180, 2.3.1.41 | nsi:A6J88_03925 | -
3-Oxo-Dodecanoyl-[Acyl-Carrier Protein] Reductase | D-3-Hydroxydodecanoyl-[acp] + NADP <=> 3-oxododecanoyl-acp + NADPH | cytosol | 1.1.1.100, 2.3.1.85, 2.3.1.86 | dwd:DSCW_59070 or bts:Btus_3057 or nsi:A6J88_05625 | -
3-Oxoacyl-[Acyl-Carrier-Protein] Synthase Homolog | H+ + hexadecanoyl-acp + Malonyl-acyl-carrierprotein- <=> CO2 + ACP + 3-Oxostearoyl-[acp] | cytosol | 2.3.1.-, 2.3.1.179, 2.3.1.41 | nsi:A6J88_03925 | -
3-oxoacyl-[acyl-carrier-protein] reductase | 3-Oxostearoyl-[acp] + NADPH + H+ <=> 3-Hydroxystearoyl-[acp] + NADP | cytosol | 1.1.1.100 | dwd:DSCW_59070 or bts:Btus_3057 or nsi:A6J88_05625 | -
Acyl-Coenzyme A Ligase | Palmitate + ATP + CoA => PPi + AMP + H+ + Palmitoyl-CoA | cytosol | 6.2.1.3 | nsi:A6J88_07175 or nsi:A6J88_12160 or cdy:F3K33_18190 or bgm:CAL15_20670 | -
Fatty-Acid Synthase | (R)-3-Hydroxyoctanoyl-[acyl-carrier protein] <=> H2O + (2E)-Octenoyl-[acp] | cytosol | 2.3.1.85, 2.3.1.86, 4.2.1.58 | nsi:A6J88_02625 | -
Enoyl-[Acyl-Carrier-Protein] Reductase (Nadph) (N-C8:0) | (2E)-Octenoyl-[acp] + NADPH + H+ <=> Octanoyl-ACP + NADP | cytosol | 1.3.1.10, 1.3.1.39, 2.3.1.85 | nsi:A6J88_02145 | -
Trans Oct-2-Enoyl-[Acp] Reductase | NAD + Octanoyl-ACP <=> NADH + H+ + (2E)-Octenoyl-[acp] | cytosol | 1.3.1.9, 2.3.1.86 | nsi:A6J88_02145 | -
Fatty-Acid Synthase | D-3-Hydroxyhexanoyl-[acp] <=> H2O + (2E)-Hexenoyl-[acp] | cytosol | 2.3.1.85, 2.3.1.86, 4.2.1.58 | nsi:A6J88_02625 | -
Enoyl-[Acyl-Carrier-Protein] Reductase (Nadph) (N-C6:0) | (2E)-Hexenoyl-[acp] + NADPH + H+ <=> Hexanoyl-ACP + NADP | cytosol | 1.3.1.10, 1.3.1.39, 2.3.1.85 | nsi:A6J88_02145 | -
Trans Hex-2-Enoyl-[Acp]-Reductase | NAD + Hexanoyl-ACP <=> NADH + H+ + (2E)-Hexenoyl-[acp] | cytosol | 1.3.1.9, 2.3.1.86 | nsi:A6J88_02145 | -
Fatty-Acid Synthase | (R)-3-Hydroxydecanoyl-[acyl-carrier protein] <=> H2O + H+ + (2E)-Decenoyl-[acp] | cytosol | 2.3.1.85, 2.3.1.86, 4.2.1.58 | nsi:A6J88_02625 | -
2enoyl-acp reductase (c10:0) | Decanoyl-ACP + NAD <=> (2E)-Decenoyl-[acp] + NADH + 2 H+ | cytosol | 1.3.1.9, 2.3.1.86 | nsi:A6J88_02145 | -
Enoyl-[Acyl-Carrier-Protein] Reductase (Nadph) (N-C10:0) | NADPH + 2 H+ + (2E)-Decenoyl-[acp] <=> NADP + Decanoyl-ACP | cytosol | 1.3.1.10, 2.3.1.85 | nsi:A6J88_02145 | -
Crotonoyl-[Acyl-Carrier-Protein] Hydratase | (R)-3-Hydroxybutanoyl-[acyl-carrier protein] <=> H2O + But-2-enoyl-[acyl-carrier protein] | cytosol | 4.2.1.58 | nsi:A6J88_02625 | -
2enoyl-acp reductase (c4:0) | Butyryl-ACP + NAD <=> But-2-enoyl-[acyl-carrier protein] + NADH + 2 H+ | cytosol | 1.3.1.9, 2.3.1.86 | nsi:A6J88_02145 | -
Enoyl-[Acyl-Carrier-Protein] Reductase (Nadph) (N-C4:0) | NADPH + 2 H+ + But-2-enoyl-[acyl-carrier protein] <=> NADP + Butyryl-ACP | cytosol | 1.3.1.10 | nsi:A6J88_02145 | -
Fatty-Acid Synthase | D-3-Hydroxydodecanoyl-[acp] <=> H2O + (2E)-Dodecenoyl-[acp] | cytosol | 2.3.1.85, 2.3.1.86, 4.2.1.58 | nsi:A6J88_02625 | -
Trans Dodec-2-Enoyl-[Acp] Reductase | Dodecanoyl-ACP + NAD <=> (2E)-Dodecenoyl-[acp] + NADH + 2 H+ | cytosol | 1.3.1.9, 2.3.1.86 | nsi:A6J88_02145 | -
Enoyl-[Acyl-Carrier-Protein] Reductase (Nadph) (N-C12:0) | NADPH + 2 H+ + (2E)-Dodecenoyl-[acp] <=> NADP + Dodecanoyl-ACP | cytosol | 1.3.1.10, 1.3.1.39, 2.3.1.85 | nsi:A6J88_02145 | -
Fatty-Acid Synthase | 2 H+ + R-3-hydroxypalmitoyl-acyl-carrierprotein- <=> H2O + (2E)-Hexadecenoyl-[acp] | cytosol | 2.3.1.85, 2.3.1.86, 4.2.1.61 | nsi:A6J88_02625 | -
Hexadecanoyl-[Acyl-Carrier Protein:Malonyl-Coa | (2E)-Hexadecenoyl-[acp] + NADPH + H+ <=> hexadecanoyl-acp + NADP | cytosol | 1.3.1.10, 2.3.1.85 | nsi:A6J88_02145 | -
2enoyl-acp reductase (c16:0) | NAD + hexadecanoyl-acp <=> NADH + H+ + (2E)-Hexadecenoyl-[acp] | cytosol | 1.3.1.9, 2.3.1.86 | nsi:A6J88_02145 | -

Genes: nsi:A6J88_02145, nsi:A6J88_07060, nsi:A6J88_00895, nsi:A6J88_00885, nsi:A6J88_11385, dwd:DSCW_59070, bts:Btus_3057, nsi:A6J88_05625, nsi:A6J88_07175, nsi:A6J88_12160, cdy:F3K33_18190, bgm:CAL15_20670, nsi:A6J88_05580, nsi:A6J88_02625, lbt:AYR52_01855, nsi:A6J88_03925

Subsystem: Fatty acid biosynthesis